LNT-DEGRADATION in an organism or community that the file does not name
Subsystem of Cecum.out.p_ctg.gfa.seq.fa.len.circular.fa.152 (ParkinsonLab/ChickenGIT_modeling), a genome-scale metabolic model of an organism or community that the file does not name. It holds 7 reactions and 8 genes.

1. ATP phosphohydrolase (disaccharide-importing), EC 3.6.3.18
   H2O [cytosol] + ATP [cytosol] + LACT [extracellular space] => H+ [cytosol] + ADP [cytosol] + Phosphate [cytosol] + LACT [cytosol]
   Genes: Cecum_out_p_ctg_gfa_seq_fa_len_circular__1591084_1590134 or Cecum_out_p_ctg_gfa_seq_fa_len_circular__1789813_1790883 or Cecum_out_p_ctg_gfa_seq_fa_len_circular__1803844_1804902 or Cecum_out_p_ctg_gfa_seq_fa_len_circular__1881126_1882328 or Cecum_out_p_ctg_gfa_seq_fa_len_circular__375281_374166 or Cecum_out_p_ctg_gfa_seq_fa_len_circular__898807_897593

2. ATP phosphohydrolase (disaccharide-importing), EC 3.6.3.18, 7.5.2.2
   H2O [cytosol] + ATP [cytosol] + Amylotriose [extracellular space] => H+ [cytosol] + ADP [cytosol] + Phosphate [cytosol] + Amylotriose [cytosol]
   Genes: Cecum_out_p_ctg_gfa_seq_fa_len_circular__1004468_1003551 or Cecum_out_p_ctg_gfa_seq_fa_len_circular__1591084_1590134 or Cecum_out_p_ctg_gfa_seq_fa_len_circular__1789813_1790883 or Cecum_out_p_ctg_gfa_seq_fa_len_circular__1803844_1804902 or Cecum_out_p_ctg_gfa_seq_fa_len_circular__1881126_1882328 or Cecum_out_p_ctg_gfa_seq_fa_len_circular__375281_374166 or Cecum_out_p_ctg_gfa_seq_fa_len_circular__898807_897593

3. ATP phosphohydrolase (disaccharide-importing), EC 3.6.3.18
   H2O [cytosol] + ATP [cytosol] + Maltoheptaose [extracellular space] => H+ [cytosol] + ADP [cytosol] + Phosphate [cytosol] + Maltoheptaose [cytosol]
   Genes: Cecum_out_p_ctg_gfa_seq_fa_len_circular__1591084_1590134 or Cecum_out_p_ctg_gfa_seq_fa_len_circular__1789813_1790883 or Cecum_out_p_ctg_gfa_seq_fa_len_circular__1803844_1804902 or Cecum_out_p_ctg_gfa_seq_fa_len_circular__1881126_1882328 or Cecum_out_p_ctg_gfa_seq_fa_len_circular__375281_374166 or Cecum_out_p_ctg_gfa_seq_fa_len_circular__898807_897593

4. ATP phosphohydrolase (disaccharide-importing), EC 3.6.3.18
   H2O [cytosol] + ATP [cytosol] + TRHL [extracellular space] => H+ [cytosol] + ADP [cytosol] + Phosphate [cytosol] + TRHL [cytosol]
   Genes: Cecum_out_p_ctg_gfa_seq_fa_len_circular__1591084_1590134 or Cecum_out_p_ctg_gfa_seq_fa_len_circular__1789813_1790883 or Cecum_out_p_ctg_gfa_seq_fa_len_circular__1803844_1804902 or Cecum_out_p_ctg_gfa_seq_fa_len_circular__1881210_1882331 or Cecum_out_p_ctg_gfa_seq_fa_len_circular__375281_374166 or Cecum_out_p_ctg_gfa_seq_fa_len_circular__898807_897593

5. ATP phosphohydrolase (disaccharide-importing), EC 3.6.3.18
   H2O [cytosol] + ATP [cytosol] + Stachyose [extracellular space] => H+ [cytosol] + ADP [cytosol] + Phosphate [cytosol] + Stachyose [cytosol]
   Genes: Cecum_out_p_ctg_gfa_seq_fa_len_circular__1591084_1590134 or Cecum_out_p_ctg_gfa_seq_fa_len_circular__1789813_1790883 or Cecum_out_p_ctg_gfa_seq_fa_len_circular__1803844_1804902 or Cecum_out_p_ctg_gfa_seq_fa_len_circular__1881126_1882328 or Cecum_out_p_ctg_gfa_seq_fa_len_circular__375281_374166 or Cecum_out_p_ctg_gfa_seq_fa_len_circular__898807_897593

6. ATP phosphohydrolase (lbeta-lactose importing), EC 3.6.3.18, 7.5.2.2
   H2O [cytosol] + ATP [cytosol] + beta-Lactose [extracellular space] => H+ [cytosol] + ADP [cytosol] + Phosphate [cytosol] + beta-Lactose [cytosol]
   Genes: Cecum_out_p_ctg_gfa_seq_fa_len_circular__1591084_1590134 or Cecum_out_p_ctg_gfa_seq_fa_len_circular__1789813_1790883 or Cecum_out_p_ctg_gfa_seq_fa_len_circular__1803844_1804902 or Cecum_out_p_ctg_gfa_seq_fa_len_circular__1881126_1882328 or Cecum_out_p_ctg_gfa_seq_fa_len_circular__375281_374166 or Cecum_out_p_ctg_gfa_seq_fa_len_circular__898807_897593

7. Lacto-N-biose ABC transporter, EC 3.6.3.18, 7.5.2.2
   H2O [cytosol] + ATP [cytosol] + Lacto-N-biose [extracellular space] => H+ [cytosol] + ADP [cytosol] + Phosphate [cytosol] + Lacto-N-biose [cytosol]
   Genes: Cecum_out_p_ctg_gfa_seq_fa_len_circular__1591084_1590134 or Cecum_out_p_ctg_gfa_seq_fa_len_circular__1789813_1790883 or Cecum_out_p_ctg_gfa_seq_fa_len_circular__1803844_1804902 or Cecum_out_p_ctg_gfa_seq_fa_len_circular__1881126_1882328 or Cecum_out_p_ctg_gfa_seq_fa_len_circular__375281_374166 or Cecum_out_p_ctg_gfa_seq_fa_len_circular__898807_897593